Cardiolipin Biosynthesis CL(22:5(4Z,7Z,10Z,13Z,16Z)/18:4(6Z,9Z,12Z,15Z)/16:0/16:0) (SMP0244649)

Organism: Homo sapiens
Category: Metabolite Pathway / Metabolic

Description
Cardiolipin (CL) is an important component of the inner mitochondrial membrane where it constitutes about 20% of the total lipid composition. It is essential for the optimal function of numerous enzymes that are involved in mitochondrial energy metabolism (Wikipedia). Cardiolipin biosynthesis occurs mainly in the mitochondria, but there also exists an alternative synthesis route for CDP-diacylglycerol that takes place in the endoplasmic reticulum. This second route may supplement this pathway. All membrane-localized enzymes are coloured dark green in the image. First, dihydroxyacetone phosphate (or glycerone phosphate) from glycolysis is used by the cytosolic enzyme glycerol-3-phosphate dehydrogenase [NAD(+)] to synthesize sn-glycerol 3-phosphate. Second, the mitochondrial outer membrane enzyme glycerol-3-phosphate acyltransferase esterifies an acyl-group to the sn-1 position of sn-glycerol 3-phosphate to form 1-acyl-sn-glycerol 3-phosphate (lysophosphatidic acid or LPA). Third, the enzyme 1-acyl-sn-glycerol-3-phosphate acyltransferase converts LPA into phosphatidic acid (PA or 1,2-diacyl-sn-glycerol 3-phosphate) by esterifying an acyl-group to the sn-2 position of the glycerol backbone. PA is then transferred to the inner mitochondrial membrane to continue cardiolipin synthesis. Fourth, magnesium-dependent phosphatidate cytidylyltransferase catalyzes the conversion of PA into CDP-diacylglycerol. Fifth, CDP-diacylglycerol--glycerol-3-phosphate 3-phosphatidyltransferase synthesizes phosphatidylglycerophosphate (PGP). Sixth, phosphatidylglycerophosphatase and protein-tyrosine phosphatase dephosphorylates PGP to form phosphatidylglycerol (PG). Last, cardiolipin synthase catalyzes the synthesis of cardiolipin by transferring a phosphatidyl group from a second CDP-diacylglycerol to PG. It requires a divalent metal cation cofactor.

Reactions among these elements
1. Dihydroxyacetone phosphate + NADH => Glycerol 3-phosphate + NAD; catalyst: Glycerol-3-phosphate dehydrogenase [NAD(+)], cytoplasmic (GPD1)
2. Osbondoyl-CoA + Glycerol 3-phosphate => Coenzyme A + LysoPA(22:5(4Z,7Z,10Z,13Z,16Z)/0:0); catalyst: Glycerol-3-phosphate acyltransferase (GPAM)

Proteins
Glycerol-3-phosphate dehydrogenase [NAD(+)], cytoplasmic (GPD1, P21695); 1-Acyl-sn-glycerol-3-phosphate acyltransferase epsilon (AGPAT5, Q9NUQ2); Phosphatidate cytidylyltransferase 2 (CDS2, O95674); CDP-diacylglycerol--glycerol-3-phosphate 3-phosphatidyltransferase, mitochondrial (PGS1, Q32NB8); Phosphatidylglycerophosphatase and protein-tyrosine phosphatase 1 (PTPMT1, Q8WUK0); Cardiolipin synthase (CRLS1, Q9UJA2); Glycerol-3-phosphate acyltransferase

Genes in the diagram
GPAM

Metabolites
CDP-DG(16:0/16:0); Coenzyme A; Cytidine monophosphate; Cytidine triphosphate; Dihydroxyacetone phosphate; Glycerol 3-phosphate; Hydrogen Ion; LysoPA(22:5(4Z,7Z,10Z,13Z,16Z)/0:0); NAD; NADH; Osbondoyl-CoA; PA(22:5(4Z,7Z,10Z,13Z,16Z)/18:4(6Z,9Z,12Z,15Z)); PG(16:0/16:0); Phosphate; Pyrophosphate; Stearidonoyl-CoA; Water

References
PMID 16678169, PMID 21173190, PMID 22409430, PMID 18238778, PMID 16460752, PMID 24549054, PMID 7772607, PMID 14702039, PMID 17974005